Fatty acid metabolism - Ruegeria sp. AD91A
KEGG pathway rua01212
Organism: Ruegeria sp. AD91A (Prokaryotes > Bacteria > Alphaproteobacteria > Ruegeria)
Derived from the reference map by orthology, which does not show that the pathway is active here.
Class: Pathway map

Fatty acid biosynthesis, elongation (module M00083, complete in this genome):
1) Acetyl-[acyl-carrier protein] + Malonyl-[acyl-carrier protein] => Acetoacetyl-[acp]. Acetyl-[acyl-carrier protein] + Malonyl-[acyl-carrier protein] <=> Acetoacetyl-[acp] + CO2 + Acyl-carrier protein (R04355, EC 2.3.1.179, 2.3.1.41). Catalysed by 3-oxoacyl-[acyl-carrier-protein] synthase I: D1823_10155; 3-oxoacyl-[acyl-carrier-protein] synthase II: fabF (D1823_03365).
2) Acetoacetyl-[acp] => (3R)-3-Hydroxybutanoyl-[acyl-carrier protein]. (3R)-3-Hydroxybutanoyl-[acyl-carrier protein] + NADP+ <=> Acetoacetyl-[acp] + NADPH + H+ (R04533, EC 1.1.1.100). Catalysed by 3-oxoacyl-[acyl-carrier protein] reductase: D1823_03180, fabG (D1823_03345), D1823_04190, D1823_06675, D1823_15875.
3) (3R)-3-Hydroxybutanoyl-[acyl-carrier protein] => But-2-enoyl-[acyl-carrier protein]. (3R)-3-Hydroxybutanoyl-[acyl-carrier protein] <=> But-2-enoyl-[acyl-carrier protein] + H2O (R04428, EC 4.2.1.59). Catalysed by 3-hydroxyacyl-[acyl-carrier protein] dehydratase / trans-2-decenoyl-[acyl-carrier protein] isomerase: D1823_10150; 3-hydroxyacyl-[acyl-carrier-protein] dehydratase: fabZ (D1823_05720).
4) But-2-enoyl-[acyl-carrier protein] => Butyryl-[acp]. Butyryl-[acp] + NAD+ <=> But-2-enoyl-[acyl-carrier protein] + NADH + H+ (R04429, EC 1.3.1.9). Catalysed by enoyl-[acyl-carrier protein] reductase I: fabI (D1823_04795), D1823_10160. Alternatively: Butyryl-[acp] + NADP+ <=> But-2-enoyl-[acyl-carrier protein] + NADPH + H+ (R04430, EC 1.3.1.10). Catalysed by enoyl-[acyl-carrier protein] reductase I: fabI, D1823_10160.
5) Butyryl-[acp] + Malonyl-[acyl-carrier protein] => 3-Oxohexanoyl-[acp]. Butyryl-[acp] + Malonyl-[acyl-carrier protein] <=> 3-Oxohexanoyl-[acp] + CO2 + Acyl-carrier protein (R04952, EC 2.3.1.179, 2.3.1.41). Catalysed by 3-oxoacyl-[acyl-carrier-protein] synthase I: D1823_10155; 3-oxoacyl-[acyl-carrier-protein] synthase II: fabF.
6) 3-Oxohexanoyl-[acp] => (3R)-3-Hydroxyhexanoyl-[acyl-carrier protein]. (3R)-3-Hydroxyhexanoyl-[acyl-carrier protein] + NADP+ <=> 3-Oxohexanoyl-[acp] + NADPH + H+ (R04953, EC 1.1.1.100). Catalysed by 3-oxoacyl-[acyl-carrier protein] reductase: D1823_03180, fabG, D1823_04190, D1823_06675, D1823_15875.
7) (3R)-3-Hydroxyhexanoyl-[acyl-carrier protein] => trans-Hex-2-enoyl-[acp]. (3R)-3-Hydroxyhexanoyl-[acyl-carrier protein] <=> trans-Hex-2-enoyl-[acp] + H2O (R04954, EC 4.2.1.59). Catalysed by 3-hydroxyacyl-[acyl-carrier protein] dehydratase / trans-2-decenoyl-[acyl-carrier protein] isomerase: D1823_10150; 3-hydroxyacyl-[acyl-carrier-protein] dehydratase: fabZ.
8) trans-Hex-2-enoyl-[acp] => Hexanoyl-[acp]. Hexanoyl-[acp] + NAD+ <=> trans-Hex-2-enoyl-[acp] + NADH + H+ (R04955, EC 1.3.1.9). Catalysed by enoyl-[acyl-carrier protein] reductase I: fabI, D1823_10160. Alternatively: Hexanoyl-[acp] + NADP+ <=> trans-Hex-2-enoyl-[acp] + NADPH + H+ (R04956, EC 1.3.1.10). Catalysed by enoyl-[acyl-carrier protein] reductase I: fabI, D1823_10160.
9) Hexanoyl-[acp] + Malonyl-[acyl-carrier protein] => 3-Oxooctanoyl-[acp]. Hexanoyl-[acp] + Malonyl-[acyl-carrier protein] <=> 3-Oxooctanoyl-[acp] + CO2 + Acyl-carrier protein (R04957, EC 2.3.1.179, 2.3.1.41). Catalysed by 3-oxoacyl-[acyl-carrier-protein] synthase I: D1823_10155; 3-oxoacyl-[acyl-carrier-protein] synthase II: fabF.
10) 3-Oxooctanoyl-[acp] => (3R)-3-Hydroxyoctanoyl-[acyl-carrier protein]. (3R)-3-Hydroxyoctanoyl-[acyl-carrier protein] + NADP+ <=> 3-Oxooctanoyl-[acp] + NADPH + H+ (R04536, EC 1.1.1.100). Catalysed by 3-oxoacyl-[acyl-carrier protein] reductase: D1823_03180, fabG, D1823_04190, D1823_06675, D1823_15875.
11) (3R)-3-Hydroxyoctanoyl-[acyl-carrier protein] => trans-Oct-2-enoyl-[acp]. (3R)-3-Hydroxyoctanoyl-[acyl-carrier protein] <=> trans-Oct-2-enoyl-[acp] + H2O (R04537, EC 4.2.1.59). Catalysed by 3-hydroxyacyl-[acyl-carrier protein] dehydratase / trans-2-decenoyl-[acyl-carrier protein] isomerase: D1823_10150; 3-hydroxyacyl-[acyl-carrier-protein] dehydratase: fabZ.
12) trans-Oct-2-enoyl-[acp] => Octanoyl-[acp]. Octanoyl-[acp] + NAD+ <=> trans-Oct-2-enoyl-[acp] + NADH + H+ (R04958, EC 1.3.1.9). Catalysed by enoyl-[acyl-carrier protein] reductase I: fabI, D1823_10160. Alternatively: Octanoyl-[acp] + NADP+ <=> trans-Oct-2-enoyl-[acp] + NADPH + H+ (R04959, EC 1.3.1.10). Catalysed by enoyl-[acyl-carrier protein] reductase I: fabI, D1823_10160.
13) Octanoyl-[acp] + Malonyl-[acyl-carrier protein] => 3-Oxodecanoyl-[acp]. Octanoyl-[acp] + Malonyl-[acyl-carrier protein] <=> 3-Oxodecanoyl-[acp] + CO2 + Acyl-carrier protein (R04960, EC 2.3.1.179, 2.3.1.41). Catalysed by 3-oxoacyl-[acyl-carrier-protein] synthase I: D1823_10155; 3-oxoacyl-[acyl-carrier-protein] synthase II: fabF.
14) 3-Oxodecanoyl-[acp] => (3R)-3-Hydroxydecanoyl-[acyl-carrier protein]. (3R)-3-Hydroxydecanoyl-[acyl-carrier protein] + NADP+ <=> 3-Oxodecanoyl-[acp] + NADPH (R04534, EC 1.1.1.100). Catalysed by 3-oxoacyl-[acyl-carrier protein] reductase: D1823_03180, fabG, D1823_04190, D1823_06675, D1823_15875.
15) (3R)-3-Hydroxydecanoyl-[acyl-carrier protein] => trans-Dec-2-enoyl-[acp]. (3R)-3-Hydroxydecanoyl-[acyl-carrier protein] <=> trans-Dec-2-enoyl-[acp] + H2O (R04535, EC 4.2.1.59). Catalysed by 3-hydroxyacyl-[acyl-carrier protein] dehydratase / trans-2-decenoyl-[acyl-carrier protein] isomerase: D1823_10150; 3-hydroxyacyl-[acyl-carrier-protein] dehydratase: fabZ.
16) trans-Dec-2-enoyl-[acp] => Decanoyl-[acp]. Decanoyl-[acp] + NAD+ <=> trans-Dec-2-enoyl-[acp] + NADH + H+ (R04961, EC 1.3.1.9). Catalysed by enoyl-[acyl-carrier protein] reductase I: fabI, D1823_10160. Alternatively: Decanoyl-[acp] + NADP+ <=> trans-Dec-2-enoyl-[acp] + NADPH + H+ (R04962, EC 1.3.1.10). Catalysed by enoyl-[acyl-carrier protein] reductase I: fabI, D1823_10160.
17) Decanoyl-[acp] + Malonyl-[acyl-carrier protein] => 3-Oxododecanoyl-[acp]. Decanoyl-[acp] + Malonyl-[acyl-carrier protein] <=> 3-Oxododecanoyl-[acp] + CO2 + Acyl-carrier protein (R04963, EC 2.3.1.179, 2.3.1.41). Catalysed by 3-oxoacyl-[acyl-carrier-protein] synthase I: D1823_10155; 3-oxoacyl-[acyl-carrier-protein] synthase II: fabF.
18) 3-Oxododecanoyl-[acp] => (3R)-3-Hydroxydodecanoyl-[acyl-carrier protein]. (3R)-3-Hydroxydodecanoyl-[acyl-carrier protein] + NADP+ <=> 3-Oxododecanoyl-[acp] + NADPH + H+ (R04964, EC 1.1.1.100). Catalysed by 3-oxoacyl-[acyl-carrier protein] reductase: D1823_03180, fabG, D1823_04190, D1823_06675, D1823_15875.
19) (3R)-3-Hydroxydodecanoyl-[acyl-carrier protein] => trans-Dodec-2-enoyl-[acp]. (3R)-3-Hydroxydodecanoyl-[acyl-carrier protein] <=> trans-Dodec-2-enoyl-[acp] + H2O (R04965, EC 4.2.1.59). Catalysed by 3-hydroxyacyl-[acyl-carrier protein] dehydratase / trans-2-decenoyl-[acyl-carrier protein] isomerase: D1823_10150; 3-hydroxyacyl-[acyl-carrier-protein] dehydratase: fabZ.
20) trans-Dodec-2-enoyl-[acp] => Dodecanoyl-[acyl-carrier protein]. Dodecanoyl-[acyl-carrier protein] + NAD+ <=> trans-Dodec-2-enoyl-[acp] + NADH + H+ (R04724, EC 1.3.1.9). Catalysed by enoyl-[acyl-carrier protein] reductase I: fabI, D1823_10160. Alternatively: Dodecanoyl-[acyl-carrier protein] + NADP+ <=> trans-Dodec-2-enoyl-[acp] + NADPH + H+ (R04725, EC 1.3.1.10). Catalysed by enoyl-[acyl-carrier protein] reductase I: fabI, D1823_10160.
21) Dodecanoyl-[acyl-carrier protein] + Malonyl-[acyl-carrier protein] => 3-Oxotetradecanoyl-[acp]. Dodecanoyl-[acyl-carrier protein] + Malonyl-[acyl-carrier protein] <=> 3-Oxotetradecanoyl-[acp] + CO2 + Acyl-carrier protein (R04726, EC 2.3.1.179, 2.3.1.41). Catalysed by 3-oxoacyl-[acyl-carrier-protein] synthase I: D1823_10155; 3-oxoacyl-[acyl-carrier-protein] synthase II: fabF.
22) 3-Oxotetradecanoyl-[acp] => (3R)-3-Hydroxytetradecanoyl-[acyl-carrier protein]. (3R)-3-Hydroxytetradecanoyl-[acyl-carrier protein] + NADP+ <=> 3-Oxotetradecanoyl-[acp] + NADPH + H+ (R04566, EC 1.1.1.100). Catalysed by 3-oxoacyl-[acyl-carrier protein] reductase: D1823_03180, fabG, D1823_04190, D1823_06675, D1823_15875.
23) (3R)-3-Hydroxytetradecanoyl-[acyl-carrier protein] => trans-Tetradec-2-enoyl-[acp]. (3R)-3-Hydroxytetradecanoyl-[acyl-carrier protein] <=> trans-Tetradec-2-enoyl-[acp] + H2O (R04568, EC 4.2.1.59). Catalysed by 3-hydroxyacyl-[acyl-carrier protein] dehydratase / trans-2-decenoyl-[acyl-carrier protein] isomerase: D1823_10150; 3-hydroxyacyl-[acyl-carrier-protein] dehydratase: fabZ.
24) trans-Tetradec-2-enoyl-[acp] => Tetradecanoyl-[acp]. Tetradecanoyl-[acp] + NAD+ <=> trans-Tetradec-2-enoyl-[acp] + NADH + H+ (R04966, EC 1.3.1.9). Catalysed by enoyl-[acyl-carrier protein] reductase I: fabI, D1823_10160. Alternatively: Tetradecanoyl-[acp] + NADP+ <=> trans-Tetradec-2-enoyl-[acp] + NADPH + H+ (R04967, EC 1.3.1.10). Catalysed by enoyl-[acyl-carrier protein] reductase I: fabI, D1823_10160.
25) Tetradecanoyl-[acp] + Malonyl-[acyl-carrier protein] => 3-Oxohexadecanoyl-[acp]. Tetradecanoyl-[acp] + Malonyl-[acyl-carrier protein] <=> 3-Oxohexadecanoyl-[acp] + CO2 + Acyl-carrier protein (R04968, EC 2.3.1.179, 2.3.1.41). Catalysed by 3-oxoacyl-[acyl-carrier-protein] synthase I: D1823_10155; 3-oxoacyl-[acyl-carrier-protein] synthase II: fabF.
26) 3-Oxohexadecanoyl-[acp] => (3R)-3-Hydroxypalmitoyl-[acyl-carrier protein]. (3R)-3-Hydroxypalmitoyl-[acyl-carrier protein] + NADP+ <=> 3-Oxohexadecanoyl-[acp] + NADPH + H+ (R04543, EC 1.1.1.100). Catalysed by 3-oxoacyl-[acyl-carrier protein] reductase: D1823_03180, fabG, D1823_04190, D1823_06675, D1823_15875.
27) (3R)-3-Hydroxypalmitoyl-[acyl-carrier protein] => trans-Hexadec-2-enoyl-[acp]. (3R)-3-Hydroxypalmitoyl-[acyl-carrier protein] <=> trans-Hexadec-2-enoyl-[acp] + H2O (R04544, EC 4.2.1.59). Catalysed by 3-hydroxyacyl-[acyl-carrier protein] dehydratase / trans-2-decenoyl-[acyl-carrier protein] isomerase: D1823_10150; 3-hydroxyacyl-[acyl-carrier-protein] dehydratase: fabZ.
28) trans-Hexadec-2-enoyl-[acp] => Hexadecanoyl-[acp]. Hexadecanoyl-[acp] + NAD+ <=> trans-Hexadec-2-enoyl-[acp] + NADH + H+ (R04969, EC 1.3.1.9). Catalysed by enoyl-[acyl-carrier protein] reductase I: fabI, D1823_10160. Alternatively: Hexadecanoyl-[acp] + NADP+ <=> trans-Hexadec-2-enoyl-[acp] + NADPH + H+ (R04970, EC 1.3.1.10). Catalysed by enoyl-[acyl-carrier protein] reductase I: fabI, D1823_10160.

Fatty acid biosynthesis, initiation (module M00082, complete in this genome):
1) Acetyl-CoA => Malonyl-CoA. ATP + Acetyl-CoA + HCO3- <=> ADP + Orthophosphate + Malonyl-CoA (R00742, EC 6.4.1.2). Catalysed by acetyl-CoA carboxylase, biotin carboxylase subunit: accC (D1823_09215); acetyl-CoA carboxylase carboxyl transferase subunit alpha: D1823_18150; acetyl-CoA carboxylase carboxyl transferase subunit beta: D1823_19280; acetyl-CoA carboxylase biotin carboxyl carrier protein: accB (D1823_09210).
2) Malonyl-CoA => Malonyl-[acyl-carrier protein]. Malonyl-CoA + Acyl-carrier protein <=> CoA + Malonyl-[acyl-carrier protein] (R01626, EC 2.3.1.39). Catalysed by [acyl-carrier-protein] S-malonyltransferase: fabD (D1823_03340), D1823_18875.
3) From the substrate of step 1: Acetyl-CoA => Acetyl-[acyl-carrier protein]. Reaction R01624. No gene is listed for this step.
4) Acetyl-[acyl-carrier protein] + Malonyl-[acyl-carrier protein] => Acetoacetyl-[acp]. Reaction R04355 (D1823_10155, fabF), as in step 1 of module M00083.
* Alternative to steps 3-4: Acetyl-CoA + Malonyl-[acyl-carrier protein] => Acetoacetyl-[acp]. Acetyl-CoA + Malonyl-[acyl-carrier protein] <=> Acetoacetyl-[acp] + CoA + CO2 (R10707, EC 2.3.1.180). Catalysed by 3-oxoacyl-[acyl-carrier-protein] synthase III: D1823_03900.

beta-Oxidation (module M00087, partly present):
1) Palmitoyl-CoA => trans-Hexadec-2-enoyl-CoA. Palmitoyl-CoA + FAD <=> trans-Hexadec-2-enoyl-CoA + FADH2 (R01279, EC 1.3.8.7). Catalysed by acyl-CoA dehydrogenase: D1823_00405, D1823_20430, D1823_20845.
2) trans-Hexadec-2-enoyl-CoA <=> (S)-3-Hydroxyhexadecanoyl-CoA. (S)-3-Hydroxyhexadecanoyl-CoA <=> trans-Hexadec-2-enoyl-CoA + H2O (R04738, EC 4.2.1.17). Catalysed by 3-hydroxyacyl-CoA dehydrogenase / enoyl-CoA hydratase / 3-hydroxybutyryl-CoA epimerase: D1823_08725.
3) (S)-3-Hydroxyhexadecanoyl-CoA <=> 3-Oxopalmitoyl-CoA. (S)-3-Hydroxyhexadecanoyl-CoA + NAD+ <=> 3-Oxopalmitoyl-CoA + NADH + H+ (R04737, EC 1.1.1.35). Catalysed by 3-hydroxyacyl-CoA dehydrogenase / enoyl-CoA hydratase / 3-hydroxybutyryl-CoA epimerase: D1823_08725; 3-hydroxyacyl-CoA dehydrogenase: D1823_21405.
4) 3-Oxopalmitoyl-CoA <=> Tetradecanoyl-CoA + Acetyl-CoA. Reaction R03991. No gene is listed for this step.
5) Tetradecanoyl-CoA => trans-Tetradec-2-enoyl-CoA. Tetradecanoyl-CoA + FAD <=> trans-Tetradec-2-enoyl-CoA + FADH2 (R03990, EC 1.3.8.7). Catalysed by acyl-CoA dehydrogenase: D1823_00405, D1823_20430, D1823_20845.
6) trans-Tetradec-2-enoyl-CoA <=> (S)-3-Hydroxytetradecanoyl-CoA. (S)-3-Hydroxytetradecanoyl-CoA <=> trans-Tetradec-2-enoyl-CoA + H2O (R04740, EC 4.2.1.17). Catalysed by 3-hydroxyacyl-CoA dehydrogenase / enoyl-CoA hydratase / 3-hydroxybutyryl-CoA epimerase: D1823_08725.
7) (S)-3-Hydroxytetradecanoyl-CoA <=> 3-Oxotetradecanoyl-CoA. (S)-3-Hydroxytetradecanoyl-CoA + NAD+ <=> 3-Oxotetradecanoyl-CoA + NADH (R04739, EC 1.1.1.35). Catalysed by 3-hydroxyacyl-CoA dehydrogenase / enoyl-CoA hydratase / 3-hydroxybutyryl-CoA epimerase: D1823_08725; 3-hydroxyacyl-CoA dehydrogenase: D1823_21405.
8) 3-Oxotetradecanoyl-CoA <=> Lauroyl-CoA + Acetyl-CoA. Reaction R03858. No gene is listed for this step.
9) Lauroyl-CoA => 2-trans-Dodecenoyl-CoA. Lauroyl-CoA + FAD <=> 2-trans-Dodecenoyl-CoA + FADH2 (R03857, EC 1.3.8.7). Catalysed by acyl-CoA dehydrogenase: D1823_00405, D1823_20430, D1823_20845.
10) 2-trans-Dodecenoyl-CoA <=> (S)-3-Hydroxydodecanoyl-CoA. (S)-3-Hydroxydodecanoyl-CoA <=> 2-trans-Dodecenoyl-CoA + H2O (R04170, EC 4.2.1.17). Catalysed by 3-hydroxyacyl-CoA dehydrogenase / enoyl-CoA hydratase / 3-hydroxybutyryl-CoA epimerase: D1823_08725.
11) (S)-3-Hydroxydodecanoyl-CoA <=> 3-Oxododecanoyl-CoA. (S)-3-Hydroxydodecanoyl-CoA + NAD+ <=> 3-Oxododecanoyl-CoA + NADH + H+ (R04741, EC 1.1.1.35). Catalysed by 3-hydroxyacyl-CoA dehydrogenase / enoyl-CoA hydratase / 3-hydroxybutyryl-CoA epimerase: D1823_08725; 3-hydroxyacyl-CoA dehydrogenase: D1823_21405.
12) 3-Oxododecanoyl-CoA <=> Decanoyl-CoA + Acetyl-CoA. Reaction R04742. No gene is listed for this step.
13) Decanoyl-CoA => trans-Dec-2-enoyl-CoA. Decanoyl-CoA + FAD <=> trans-Dec-2-enoyl-CoA + FADH2 (R04754, EC 1.3.8.7). Catalysed by acyl-CoA dehydrogenase: D1823_00405, D1823_20430, D1823_20845.
14) trans-Dec-2-enoyl-CoA <=> (S)-Hydroxydecanoyl-CoA. (S)-Hydroxydecanoyl-CoA <=> trans-Dec-2-enoyl-CoA + H2O (R04744, EC 4.2.1.17). Catalysed by 3-hydroxyacyl-CoA dehydrogenase / enoyl-CoA hydratase / 3-hydroxybutyryl-CoA epimerase: D1823_08725.
15) (S)-Hydroxydecanoyl-CoA <=> 3-Oxodecanoyl-CoA. (S)-Hydroxydecanoyl-CoA + NAD+ <=> 3-Oxodecanoyl-CoA + NADH + H+ (R04743, EC 1.1.1.35). Catalysed by 3-hydroxyacyl-CoA dehydrogenase: D1823_21405.
16) 3-Oxodecanoyl-CoA <=> Octanoyl-CoA + Acetyl-CoA. Reaction R03778. No gene is listed for this step.
17) Octanoyl-CoA => trans-Oct-2-enoyl-CoA. Octanoyl-CoA + FAD <=> trans-Oct-2-enoyl-CoA + FADH2 (R03777, EC 1.3.8.7). Catalysed by acyl-CoA dehydrogenase: D1823_00405, D1823_20430, D1823_20845.
18) trans-Oct-2-enoyl-CoA <=> (S)-3-Hydroxyoctanoyl-CoA. (S)-3-Hydroxyoctanoyl-CoA <=> trans-Oct-2-enoyl-CoA + H2O (R04746, EC 4.2.1.17). Catalysed by 3-hydroxyacyl-CoA dehydrogenase / enoyl-CoA hydratase / 3-hydroxybutyryl-CoA epimerase: D1823_08725.
19) (S)-3-Hydroxyoctanoyl-CoA <=> 3-Oxooctanoyl-CoA. (S)-3-Hydroxyoctanoyl-CoA + NAD+ <=> 3-Oxooctanoyl-CoA + NADH + H+ (R04745, EC 1.1.1.35). Catalysed by 3-hydroxyacyl-CoA dehydrogenase / enoyl-CoA hydratase / 3-hydroxybutyryl-CoA epimerase: D1823_08725; 3-hydroxyacyl-CoA dehydrogenase: D1823_21405.
20) 3-Oxooctanoyl-CoA <=> Hexanoyl-CoA + Acetyl-CoA. Reaction R04747. No gene is listed for this step.
21) Hexanoyl-CoA => trans-Hex-2-enoyl-CoA. Hexanoyl-CoA + FAD <=> trans-Hex-2-enoyl-CoA + FADH2 (R04751, EC 1.3.8.7). Catalysed by acyl-CoA dehydrogenase: D1823_00405, D1823_20430, D1823_20845.
22) trans-Hex-2-enoyl-CoA <=> (S)-Hydroxyhexanoyl-CoA. (S)-Hydroxyhexanoyl-CoA <=> trans-Hex-2-enoyl-CoA + H2O (R04749, EC 4.2.1.17). Catalysed by 3-hydroxyacyl-CoA dehydrogenase / enoyl-CoA hydratase / 3-hydroxybutyryl-CoA epimerase: D1823_08725.
23) (S)-Hydroxyhexanoyl-CoA <=> 3-Oxohexanoyl-CoA. (S)-Hydroxyhexanoyl-CoA + NAD+ <=> 3-Oxohexanoyl-CoA + NADH + H+ (R04748, EC 1.1.1.35). Catalysed by 3-hydroxyacyl-CoA dehydrogenase / enoyl-CoA hydratase / 3-hydroxybutyryl-CoA epimerase: D1823_08725; 3-hydroxyacyl-CoA dehydrogenase: D1823_21405.
24) 3-Oxohexanoyl-CoA <=> Butanoyl-CoA + Acetyl-CoA. Acetyl-CoA + Butanoyl-CoA <=> CoA + 3-Oxohexanoyl-CoA (R01177, EC 2.3.1.9). Catalysed by acetyl-CoA C-acetyltransferase: D1823_08715, D1823_12330, D1823_13750, D1823_16960.
25) Butanoyl-CoA <=> Crotonoyl-CoA. Butanoyl-CoA + FAD <=> FADH2 + Crotonoyl-CoA (R01175, EC 1.3.8.7). Catalysed by acyl-CoA dehydrogenase: D1823_00405, D1823_20430, D1823_20845.
26) Crotonoyl-CoA <=> (S)-3-Hydroxybutanoyl-CoA. (S)-3-Hydroxybutanoyl-CoA <=> Crotonoyl-CoA + H2O (R03026, EC 4.2.1.17). Catalysed by 3-hydroxyacyl-CoA dehydrogenase / enoyl-CoA hydratase / 3-hydroxybutyryl-CoA epimerase: D1823_08725.
27) (S)-3-Hydroxybutanoyl-CoA <=> Acetoacetyl-CoA. (S)-3-Hydroxybutanoyl-CoA + NAD+ <=> Acetoacetyl-CoA + NADH + H+ (R01975, EC 1.1.1.35). Catalysed by 3-hydroxyacyl-CoA dehydrogenase / enoyl-CoA hydratase / 3-hydroxybutyryl-CoA epimerase: D1823_08725; 3-hydroxyacyl-CoA dehydrogenase: D1823_21405.
28) Acetoacetyl-CoA <=> Acetyl-CoA. 2 Acetyl-CoA <=> CoA + Acetoacetyl-CoA (R00238, EC 2.3.1.9). Catalysed by acetyl-CoA C-acetyltransferase: D1823_08715, D1823_12330, D1823_13750, D1823_16960.

Further reactions:
* Hexadecanoic acid => Palmitoyl-CoA. ATP + Hexadecanoic acid + CoA <=> AMP + Palmitoyl-CoA + Diphosphate (R01280, EC 6.2.1.3). Catalysed by long-chain-fatty-acid---CoA ligase: D1823_05595, D1823_15060.
* Hexadecanoyl-[acp] => 3-Oxostearoyl-[acp]. Hexadecanoyl-[acp] + Malonyl-[acyl-carrier protein] <=> 3-Oxostearoyl-[acp] + Acyl-carrier protein + CO2 (R07762, EC 2.3.1.179, 2.3.1.41). Catalysed by 3-oxoacyl-[acyl-carrier-protein] synthase I: D1823_10155; 3-oxoacyl-[acyl-carrier-protein] synthase II: fabF.
* 3-Oxostearoyl-[acp] => (3R)-3-Hydroxyoctadecanoyl-[acyl-carrier protein]. 3-Oxostearoyl-[acp] + NADPH + H+ <=> (3R)-3-Hydroxyoctadecanoyl-[acyl-carrier protein] + NADP+ (R07763, EC 1.1.1.100). Catalysed by 3-oxoacyl-[acyl-carrier protein] reductase: D1823_03180, fabG, D1823_04190, D1823_06675, D1823_15875.
* (3R)-3-Hydroxyoctadecanoyl-[acyl-carrier protein] => (2E)-Octadecenoyl-[acp]. (3R)-3-Hydroxyoctadecanoyl-[acyl-carrier protein] <=> (2E)-Octadecenoyl-[acp] + H2O (R07764, EC 2.3.1.-, 4.2.1.-). Catalysed by 3-hydroxyacyl-[acyl-carrier-protein] dehydratase: fabZ.
* (2E)-Octadecenoyl-[acp] => Octadecanoyl-[acyl-carrier protein]. (2E)-Octadecenoyl-[acp] + NADH + H+ <=> Octadecanoyl-[acyl-carrier protein] + NAD+ (R07765, EC 1.3.1.9). Catalysed by enoyl-[acyl-carrier protein] reductase I: fabI, D1823_10160.

Modules complete in this genome:
* beta-Oxidation, acyl-CoA synthesis (M00086)
* Fatty acid biosynthesis, initiation (M00082)
* Fatty acid biosynthesis, elongation (M00083)

Related pathways:
* Citrate cycle (TCA cycle)
